Thiamine metabolism in Streptococcus ratti
Subsystem of 1341.5 (emmamglass/ProbioticsAndWomensHealth), a genome-scale metabolic model of Streptococcus ratti. It holds 3 reactions and 3 genes.
The model file names no subsystems; reactions are grouped by the subsystem or pathway that their identifiers have in BiGG, VMH, KEGG or MetaCyc, so a group may be only a fragment of its pathway.
The model names genes by KEGG entries, such as srat:FY406_01370. These are probably homologs, not this organism's own genes.

reaction | equation | compartment | EC | gene rule | PMID
rxn33098_c: Rxnqt-4191.D | Thiamine phosphate + H2O → Thiamin + Phosphate + H+ | cytosol | 3.1.3.-, 3.1.3.100, 3.1.3.2 | srat:FY406_01370 or psuu:Psuf_007680 | -
rxn32226_c: Thiamine Pyrophosphokinase | ATP + Thiamin ⇌ AMP + TPP + H+ | cytosol | 2.7.6.2 | srat:FY406_01360 | -
rxn31790_c: Thiamin Diphosphate Phosphohydrolase | H2O + TPP ⇌ Phosphate + H+ + Thiamine phosphate | cytosol | 3.6.1.15 | srat:FY406_01370 or psuu:Psuf_007680 | -